AGORA2 Escherichia coli O157 H7 str 2149: Pyrimidine synthesis
Organism: Escherichia coli O157 H7 str 2149
23 reactions and 18 genes.

1. Carbamoyl-Phosphate Synthase (Glutamine-Hydrolysing) (CBPS), EC 6.3.5.5
   2 ATP + L-glutamine + H2O + Bicarbonate → 2 ADP + Carbamoyl phosphate + L-glutamate + 2 H+ + phosphate  (cytosol)
   Genes: A4C44_RS23775 and A4C44_RS23780

2. aspartate carbamoyltransferase (ASPCT), EC 2.1.3.2
   L-aspartate + Carbamoyl phosphate → N-Carbamoyl-L-aspartate + H+ + phosphate  (cytosol)
   Genes: A4C44_RS24735 or A4C44_RS24740

3. Dihydroorotase (DHORTS), EC 3.5.2.3
   (S)-dihydroorotate + H2O ⇌ N-Carbamoyl-L-aspartate + H+  (cytosol)
   Genes: A4C44_RS17005

4. CTP Synthase (Glutamine) (CTPS2), EC 6.3.4.2
   ATP + L-glutamine + H2O + UTP → ADP + CTP + L-glutamate + 2 H+ + phosphate  (cytosol)
   Genes: A4C44_RS05520

5. dihydoorotic acid dehydrogenase (quinone8) (DHORD2), EC 1.3.5.2
   (S)-dihydroorotate + Ubiquinone-8 → Orotate + Ubiquinol-8  (cytosol)
   Genes: A4C44_RS18655

6. Orotidine-5-phosphate pyrophosphate phosphoribosyltransferase (OROTPT), EC 2.4.2.10
   Orotate + 5-Phospho-alpha-D-ribose 1-diphosphate → Orotidine 5-phosphate + Diphosphate  (cytosol)
   Genes: A4C44_RS00860

7. Orotidine-5-Phosphate Decarboxylase (OMPDC), EC 4.1.1.23
   H+ + Orotidine 5-phosphate → CO2 + UMP  (cytosol)
   Genes: A4C44_RS14810

8. dihydroorotic acid (menaquinone-8) (DHORD5), EC 1.3.5.2
   (S)-dihydroorotate + Menaquinone 8 → Menaquinol 8 + Orotate  (cytosol)
   Genes: A4C44_RS18655

9. Uridine Kinase (ATP:Uridine) (URIK1), EC 2.7.1.213, 2.7.1.48
   ATP + Uridine → ADP + H+ + UMP  (cytosol)
   Genes: A4C44_RS09390

10. cytidine kinase (dCTP:Cytidine) (URIK10), EC 2.7.1.48
   Cytidine + dCTP → CMP + dCDP + H+  (cytosol)
   Genes: A4C44_RS09390

11. cytidine kinase (dUTP:Cytidine) (URIK11), EC 2.7.1.48
   Cytidine + dUTP → CMP + dUDP + H+  (cytosol)
   Genes: A4C44_RS09390

12. cytidine kinase (dATP:Cytidine) (URIK12), EC 2.7.1.48
   Cytidine + dATP → CMP + dADP + H+  (cytosol)
   Genes: A4C44_RS09390

13. cytidine kinase (dGTP:Cytidine) (URIK13), EC 2.7.1.48
   Cytidine + dGTP → CMP + dGDP + H+  (cytosol)
   Genes: A4C44_RS09390

14. cytidine kinase (dTTP:Cytidine) (URIK14), EC 2.7.1.48
   Cytidine + dTTP → CMP + dTDP + H+  (cytosol)
   Genes: A4C44_RS09390

15. uridine kinase (GTP:Uridine) (URIK2), EC 2.7.1.48
   GTP + Uridine → GDP + H+ + UMP  (cytosol)
   Genes: A4C44_RS09390

16. uridine kinase (ITP:Uridine) (URIK3), EC 2.7.1.48
   ITP(3-) + Uridine → H+ + IDP(3-) + UMP  (cytosol)
   Genes: A4C44_RS09390

17. uridine kinase (UTP:Uridine) (URIK4), EC 2.7.1.48
   Uridine + UTP → H+ + UDP + UMP  (cytosol)
   Genes: A4C44_RS09390

18. uridine kinase (dCTP:Uridine) (URIK5), EC 2.7.1.48
   dCTP + Uridine → dCDP + H+ + UMP  (cytosol)
   Genes: A4C44_RS09390

19. uridine kinase (dUTP:Uridine) (URIK6), EC 2.7.1.48
   dUTP + Uridine → dUDP + H+ + UMP  (cytosol)
   Genes: A4C44_RS09390

20. uridine kinase (dATP:Uridine) (URIK7), EC 2.7.1.48
   dATP + Uridine → dADP + H+ + UMP  (cytosol)
   Genes: A4C44_RS09390

21. uridine kinase (dGTP:Uridine) (URIK8), EC 2.7.1.48
   dGTP + Uridine → dGDP + H+ + UMP  (cytosol)
   Genes: A4C44_RS09390

22. uridine kinase (dTTP:Uridine) (URIK9), EC 2.7.1.48
   dTTP + Uridine → dTDP + H+ + UMP  (cytosol)
   Genes: A4C44_RS09390

23. yUMP synthetase (YUMPS), EC 4.2.1.70
   alpha-D-Ribose 5-phosphate + uracil ⇌ H2O + Pseudouridine 5-phosphate  (cytosol)
   Genes: (A4C44_RS07805 and A4C44_RS03370) or (A4C44_RS16190 and A4C44_RS14895 and A4C44_RS23640 and A4C44_RS08480 and A4C44_RS06405 and A4C44_RS16885)